One subsystem of output_orthofinder_from_IAI1 (PaulineGHG/aucomana), a genome-scale metabolic model of an organism or community that the file does not name: 3 reactions and 3 genes.

1. gamma-glutamate kinase
   L-glutamate + ATP => γ-L-glutamyl 5-phosphate + ADP  (cytosol)
   Genes: UTI89_C0283

2. gamma-glutamylphosphate reductase
   γ-L-glutamyl 5-phosphate + NADPH + H+ => NADP+ + L-glutamate-5-semialdehyde + phosphate  (cytosol)
   Genes: UTI89_C0284

3. fused DNA-binding transcriptional regulator; proline dehydrogenase; pyrroline-5-carboxylate dehydrogenase
   an electron-transfer quinone + L-proline => an electron-transfer quinol + H+ + (S)-1-pyrroline-5-carboxylate  (cytosol)
   Genes: UTI89_C1077

Subsystem: L-Ndelta-acetylornithine biosynthesis